Tyrosine metabolism in Mycobacterium arupense
Subsystem of 342002.0 (lanl/friendlyNets), a genome-scale metabolic model of Mycobacterium arupense. It holds 4 reactions and 3 genes.
The model file names no subsystems; reactions are grouped by the subsystem or pathway that their identifiers have in BiGG, VMH, KEGG or MetaCyc, so a group may be only a fragment of its pathway.

1. Homogentisate:oxygen 1,2-oxidoreductase (decyclizing), EC 1.13.11.5
   Homogentisate + O2 -> 4-Maleylacetoacetate + H+  (cytosol)
   Genes: WP_046188491.1

2. 4-fumarylacetoacetate fumarylhydrolase, EC 3.7.1.2
   Acetoacetate + H+ + Fumarate <-> Fumarylacetoacetate + H2O  (cytosol)
   Genes: WP_024443066.1

3. 5-Oxopent-3-ene-1,2,5-tricarboxylate carboxy-lyase, EC 4.1.1.68
   5-Carboxy-2-oxohept-3-enedioate + H+ -> CO2 + 2-Hydroxyhepta-2,4-dienedioate  (cytosol)
   Genes: WP_046187783.1 or WP_046187783.1

4. rxn02885, EC 5.3.2.M1, 5.3.3.-
   2-Hydroxyhepta-2,4-dienedioate -> 2-Oxohept-3-enedioate  (cytosol)
   Genes: WP_046187783.1

Genes: WP_046187783.1, WP_046188491.1, WP_024443066.1